Path2Models BMID000000140959: Reactions with no subsystem
Organism: Francisella philomiragia subsp. philomiragia (strain ATCC 25017)
18 reactions and 28 genes.

1. succinate:acceptor oxidoreductase (MNXR56677_i), EC 1.3.99.1
   AH2 + fumarate(2-) <-> succinate(2-) + an oxidized electron acceptor  (intracellular)
   Genes: Fphi_0969 or Fphi_0970 or Fphi_0971 or Fphi_0972
   KEGG R00412

2. O3-acetyl-L-serine:thiosulfate 2-amino-2-carboxyethyltransferase (reducing, L-cysteine-forming) (MNXR15807_i), EC 2.5.1.47, 2.5.1.49, 4.2.99.8
   H(+) + thioredoxin + trioxidosulfanidosulfate(1-) + O-acetyl-L-serine zwitterion <-> thioredoxin disulfide + acetate + L-cysteine zwitterion + HSO(3)(-)  (intracellular)
   Genes: Fphi_0599 or Fphi_0333
   KEGG R04859

3. citrate oxaloacetate-lyase (forming acetate from the pro-S carboxymethyl group of citrate) (MNXR1171_i), EC 4.1.3.6
   citrate <-> acetate + oxaloacetate  (intracellular)
   Genes: Fphi_0968
   KEGG R00362

4. 2-Propyn-1-al:NAD+ oxidoreductase (MNXR15207_i), EC 1.2.1.3
   H2O + prop-2-ynal + NAD(+) <-> 2 H(+) + NADH(2-) + propynoate  (intracellular)
   Genes: Fphi_1636
   KEGG R02940

5. pyruvate:NAD+ 2-oxidoreductase (CoA-acetylating) (MNXR4132_i), EC 1.2.1.-, 1.2.1.51, 1.2.4.1, 1.8.1.4, 2.3.1.12
   CoA + pyruvate + NAD(+) <-> NADH(2-) + CO(2) + acetyl-CoA(4-)  (intracellular)
   Genes: Fphi_1185 or Fphi_1186 or Fphi_1187
   KEGG R00209

6. Acetyl-CoA:carbon-dioxide ligase (ADP-forming) (MNXR48676_i), EC 6.4.1.2
   acetyl-CoA(4-) + Carboxybiotin-carboxyl-carrier protein <-> malonyl-CoA(5-) + Holo-[carboxylase]  (intracellular)
   Genes: Fphi_0273 or Fphi_0274 or Fphi_0548 or Fphi_1134
   KEGG R04386

7. biotin-carboxyl-carrier-protein:carbon-dioxide ligase (ADP-forming) (MNXR48675_i), EC 6.3.4.14
   ATP + bicarbonate + Holo-[carboxylase] <-> Carboxybiotin-carboxyl-carrier protein + ADP + phosphate  (intracellular)
   Genes: Fphi_0273 or Fphi_0274 or Fphi_0548 or Fphi_1134
   KEGG R04385

8. 2-Oxoglutarate dehydrogenase complex (MNXR595_i), EC 1.2.1.52, 1.2.4.2, 1.8.1.4, 2.3.1.61
   CoA + 2-oxoglutarate + NAD(+) <-> NADH(2-) + CO(2) + succinyl-CoA(5-)  (intracellular)
   Genes: Fphi_0973 or Fphi_0974 or Fphi_1187
   KEGG R08549

9. 2-oxoglutarate:[dihydrolipoyllysine-residue succinyltransferase]-lipoyllysine 2-oxidoreductase (decarboxylating, acceptor-succinylating) (MNXR48458_i), EC 1.2.4.2
   2 H(+) + 2-oxoglutarate + Enzyme N6-(lipoyl)lysine <-> CO(2) + [Dihydrolipoyllysine-residue succinyltransferase] S-succinyldihydrolipoyllysine  (intracellular)
   Genes: Fphi_0973 or Fphi_0974 or Fphi_1187
   KEGG R01700

10. RXN-13158.c (MNXR5662_i), EC 1.1.1.85
   NAD(+) + (2R,3S)-3-isopropylmalate(2-) <-> NADH(2-) + CO(2) + 4-methyl-2-oxopentanoate  (intracellular)
   Genes: Fphi_0772
   KEGG R10052

11. 2-Acetolactate pyruvate-lyase (carboxylating) (MNXR56370_i), EC 2.2.1.6
   pyruvate + 2-Hydroxyethyl-ThPP <-> H(+) + 2-acetyllactate + Thiamine diphosphate  (intracellular)
   Genes: Fphi_1330 or Fphi_1548 or Fphi_1549
   KEGG R03050, R04672

12. methanol:hydrogen-peroxide oxidoreductase (MNXR4427_i), EC 1.11.1.21, 1.11.1.6, 1.11.1.7
   2 H2O + formaldehyde <-> methanol + hydrogen peroxide  (intracellular)
   Genes: Fphi_1643 or Fphi_0203
   KEGG R00602

13. R07462 (MNXR17316_i), EC 2.7.7.73
   C15814 <-> C15815  (intracellular)
   Genes: Fphi_0086
   KEGG R07462

14. R07465 (MNXR17319_i)
   2-iminoacetate + C15815 + L-tyrosine zwitterion <-> 4-methyl-5-(2-phosphonatooxyethyl)thiazole(2-)  (intracellular)
   Genes: Fphi_0088
   KEGG R07465

15. R07464 (MNXR17318_i)
   4-methyl-5-(2-phosphonatooxyethyl)thiazole(2-) <-> C15815 + 1-deoxy-D-xylulose 5-phosphate(2-) + L-tyrosine zwitterion  (intracellular)
   Genes: Fphi_0088
   KEGG R07464

16. citrate hydroxymutase (MNXR30608_i), EC 4.2.1.3
   isocitrate(3-) <-> citrate  (intracellular)
   Genes: Fphi_0995
   KEGG R01324

17. 3-isopropylmalate dehydratase (MNXR6217_i), EC 4.2.1.33
   (2S)-2-isopropylmalate(2-) <-> (2R,3S)-3-isopropylmalate(2-)  (intracellular)
   Genes: Fphi_0770 or Fphi_0771
   KEGG R10170

18. BIOMASS_REACTION
   glycine + L-tyrosine zwitterion + L-aspartate(1-) + L-lysinium(1+) + L-threonine zwitterion + L-isoleucine zwitterion + L-leucine zwitterion + L-valine zwitterion + L-argininium(1+) + L-asparagine zwitterion + glutamate(1-) + L-glutamine zwitterion + L-proline + L-histidine zwitterion + L-alanine zwitterion + L-serine + L-cysteine zwitterion + L-methionine zwitterion + L-phenylalanine + L-tryptophan zwitterion + AMP + GMP(3-) + CMP + UMP(2-) + dAMP + dGMP(2-) + dCMP(2-) + dTMP + glycogen + ATP -> ADP + phosphate + biomass  (biomass)

Genes: Fphi_0969, Fphi_0970, Fphi_0971, Fphi_0972, Fphi_0273, Fphi_0274, Fphi_0548, Fphi_1134, Fphi_0599, Fphi_0333, Fphi_1636, Fphi_1330, Fphi_1548, Fphi_1549, Fphi_1643, Fphi_0203, Fphi_0088, Fphi_0086, Fphi_0995, Fphi_1185, Fphi_1186, Fphi_1187, Fphi_0973, Fphi_0974, Fphi_0968, Fphi_0772, Fphi_0770, Fphi_0771